A KEGG organism pathway
Organism: Streptomyces hygroscopicus subsp. jinggangensis 5008 (Prokaryotes > Bacteria > Actinomycetota > Streptomyces)
Genes are placed on KEGG's reference pathway by orthology. The organism may not use every step.

Reactions
- cis-4-Hydroxy-D-proline => 1-Pyrroline-4-hydroxy-2-carboxylate. cis-4-Hydroxy-D-proline + Acceptor <=> 1-Pyrroline-4-hydroxy-2-carboxylate + Reduced acceptor (R11428, EC 1.5.99.-). Catalysed by D-hydroxyproline dehydrogenase subunit beta: SHJG_7743; D-hydroxyproline dehydrogenase subunit alpha: SHJG_7741.
- 1-Pyrroline-4-hydroxy-2-carboxylate => 2,5-Dioxopentanoate. 1-Pyrroline-4-hydroxy-2-carboxylate + H2O <=> 2,5-Dioxopentanoate + Ammonia (R02280, EC 3.5.4.22). Catalysed by 1-pyrroline-4-hydroxy-2-carboxylate deaminase: SHJG_7740.
- cis-4-Hydroxy-D-proline => 1-Pyrroline-4-hydroxy-2-carboxylate. cis-4-Hydroxy-D-proline + Oxygen <=> 1-Pyrroline-4-hydroxy-2-carboxylate + Hydrogen peroxide (R04221, EC 1.4.3.3). Catalysed by D-amino-acid oxidase: SHJG_7634.
- D-Arginine => D-Ornithine. D-Arginine + H2O <=> D-Ornithine + Urea (R02458, EC 3.5.3.10). Catalysed by guanidinobutyrase / D-arginase: SHJG_4269.
- D-Ornithine => 5-Amino-2-oxopentanoic acid. D-Ornithine + H2O + Oxygen <=> 5-Amino-2-oxopentanoic acid + Ammonia + Hydrogen peroxide (R02457, EC 1.4.3.3). Catalysed by D-amino-acid oxidase: SHJG_7634.
- D-Arginine => 5-Guanidino-2-oxopentanoate. D-Arginine + H2O + Oxygen <=> 5-Guanidino-2-oxopentanoate + Ammonia + Hydrogen peroxide (R02923, EC 1.4.3.3). Catalysed by D-amino-acid oxidase: SHJG_7634.
- L-Alanine <=> D-Alanine (R00401, EC 5.1.1.1). Catalysed by alanine racemase: SHJG_5842.
- D-Alanine => D-Alanyl-D-alanine. ATP + 2 D-Alanine <=> ADP + Orthophosphate + D-Alanyl-D-alanine (R01150, EC 6.3.2.4). Catalysed by D-alanine-D-alanine ligase: SHJG_6157, SHJG_6672.
- D-Glutamine => D-Glutamate. D-Glutamine + H2O <=> D-Glutamate + Ammonia (R01579, EC 3.5.1.2). Catalysed by glutaminase: SHJG_2303; phosphoribosylformylglycinamidine synthase subunit PurQ / glutaminase: SHJG_5017.
- D-Glutamate => UDP-N-acetylmuramoyl-L-alanyl-D-glutamate. ATP + UDP-N-acetylmuramoyl-L-alanine + D-Glutamate <=> ADP + Orthophosphate + UDP-N-acetylmuramoyl-L-alanyl-D-glutamate (R02783, EC 6.3.2.9). Catalysed by UDP-N-acetylmuramoylalanine--D-glutamate ligase: SHJG_3566.
- L-Glutamate <=> D-Glutamate (R00260, EC 5.1.1.3). Catalysed by glutamate racemase: SHJG_2479.
- L-Proline <=> D-Proline (R01255, EC 5.1.1.4). Catalysed by proline racemase: SHJG_7739.
- D-Proline => 1-Pyrroline-2-carboxylate. D-Proline + Oxygen <=> 1-Pyrroline-2-carboxylate + Hydrogen peroxide (R02894, EC 1.4.3.3). Catalysed by D-amino-acid oxidase: SHJG_7634.
- LL-2,6-Diaminoheptanedioate <=> meso-2,6-Diaminoheptanedioate (R02735, EC 5.1.1.7). Catalysed by diaminopimelate epimerase: SHJG_6158, SHJG_6890.
- meso-2,6-Diaminoheptanedioate => L-Lysine. meso-2,6-Diaminoheptanedioate <=> L-Lysine + CO2 (R00451, EC 4.1.1.20). Catalysed by diaminopimelate decarboxylase: SHJG_4539, SHJG_5919, SHJG_2391, SHJG_1911, SHJG_6434.

The pathway described above: D-Amino acid metabolism - Streptomyces hygroscopicus subsp. jinggangensis 5008
KEGG pathway shy00470
Class: Metabolism > Metabolism of other amino acids
